Glycerolipid metabolism in Chlamydia psittaci 08DC60
Subsystem of Path2Models BMID000000142238, a genome-scale metabolic model of Chlamydia psittaci 08DC60. It holds 2 reactions and 4 genes.
The model assigns no subsystems; reactions are grouped by the KEGG pathway of their KEGG reaction, so a group may be only a fragment of its pathway. Arrows are two-way because the pipeline did not curate directions.

reaction | equation | compartment | EC | gene rule | PMID
MNXR7806_i: acyl-CoA:1-acyl-sn-glycerol-3-phosphate 2-O-acyltransferase | a 1,2-diacylglycerol-3-phosphate + CoA ⇌ 1-acyl-sn-glycerol 3-phosphate + acyl-CoA | intracellular | 2.3.1.51 | CPS0D_0195 or CPS0D_0910 | -
MNXR6027_i: acyl-CoA:sn-glycerol-3-phosphate 1-O-acyltransferase | CoA + 1-acyl-sn-glycerol 3-phosphate ⇌ acyl-CoA + sn-glycerol 3-phosphate(2-) | intracellular | 2.3.1.15 | CPS0D_0873 or CPS0D_0877 | -

Genes: CPS0D_0195, CPS0D_0910, CPS0D_0873, CPS0D_0877